Pathway: Glycolysis / Gluconeogenesis - Yersinia pestis A1122
KEGG pathway ypt00010
Organism: Yersinia pestis A1122 (Prokaryotes > Bacteria > Enterobacteria > Yersinia)
Projected from a reference pathway through KEGG orthologs, so not all of it need apply to this organism.
Class: Metabolism > Carbohydrate metabolism

Glycolysis is the process of converting glucose into pyruvate and generating small amounts of ATP (energy) and NADH (reducing power). It is a central pathway that produces important precursor metabolites: six-carbon compounds of glucose-6P and fructose-6P and three-carbon compounds of glycerone-P, glyceraldehyde-3P, glycerate-3P, phosphoenolpyruvate, and pyruvate. Acetyl-CoA, another important precursor metabolite, is produced by oxidative decarboxylation of pyruvate. When the enzyme genes of this pathway are examined in completely sequenced genomes, the reaction steps of three-carbon compounds from glycerone-P to pyruvate form a conserved core module, which is found in almost all organisms and which sometimes contains operon structures in bacterial genomes. Gluconeogenesis is a synthesis pathway of glucose from noncarbohydrate precursors. It is essentially a reversal of glycolysis with minor variations of alternative paths.

Glycolysis (Embden-Meyerhof pathway), glucose => pyruvate (module M00001, complete in this genome):
1. alpha-D-Glucose => alpha-D-Glucose 6-phosphate. ATP + alpha-D-Glucose <=> ADP + alpha-D-Glucose 6-phosphate (R01786, EC 2.7.1.2). Catalysed by glucokinase: glk (A1122_11095).
2. alpha-D-Glucose 6-phosphate <=> D-Fructose 6-phosphate (R13199, EC 5.3.1.9). Catalysed by glucose-6-phosphate isomerase: pgi (A1122_07275).
3. D-Fructose 6-phosphate => D-Fructose 1,6-bisphosphate. ATP + D-Fructose 6-phosphate <=> ADP + D-Fructose 1,6-bisphosphate (R00756, EC 2.7.1.11). Catalysed by 6-phosphofructokinase 1: A1122_04745.
4. D-Fructose 1,6-bisphosphate <=> Glycerone phosphate + D-Glyceraldehyde 3-phosphate (R01068, EC 4.1.2.13). Catalysed by fructose-bisphosphate aldolase, class II: A1122_00405, A1122_06025.
5. Glycerone phosphate <=> D-Glyceraldehyde 3-phosphate. D-Glyceraldehyde 3-phosphate <=> Glycerone phosphate (R01015, EC 5.3.1.1). Catalysed by triosephosphate isomerase (TIM): tpiA (A1122_04710).
6. D-Glyceraldehyde 3-phosphate <=> 3-Phospho-D-glyceroyl phosphate. D-Glyceraldehyde 3-phosphate + Orthophosphate + NAD+ <=> 3-Phospho-D-glyceroyl phosphate + NADH + H+ (R01061, EC 1.2.1.12). Catalysed by glyceraldehyde 3-phosphate dehydrogenase (phosphorylating): A1122_15370.
7. 3-Phospho-D-glyceroyl phosphate <=> 3-Phospho-D-glycerate. ATP + 3-Phospho-D-glycerate <=> ADP + 3-Phospho-D-glyceroyl phosphate (R01512, EC 2.7.2.3). Catalysed by phosphoglycerate kinase: pgk (A1122_00400).
8. 3-Phospho-D-glycerate <=> 2-Phospho-D-glycerate. 2-Phospho-D-glycerate <=> 3-Phospho-D-glycerate (R01518, EC 5.4.2.11, 5.4.2.12). Catalysed by 2,3-bisphosphoglycerate-dependent phosphoglycerate mutase: gpmA (A1122_19535); 2,3-bisphosphoglycerate-independent phosphoglycerate mutase: A1122_04825; 2,3-bisphosphoglycerate-dependent phosphoglycerate mutase: A1122_02805.
9. 2-Phospho-D-glycerate <=> Phosphoenolpyruvate. 2-Phospho-D-glycerate <=> Phosphoenolpyruvate + H2O (R00658, EC 4.2.1.11). Catalysed by enolase 1/2/3: eno (A1122_09045).
10. Phosphoenolpyruvate => Pyruvate. ATP + Pyruvate <=> ADP + Phosphoenolpyruvate (R00200, EC 2.7.1.40). Catalysed by pyruvate kinase: A1122_14175, A1122_15835.

Gluconeogenesis, oxaloacetate => fructose-6P (module M00003, complete in this genome):
1. Oxaloacetate => Phosphoenolpyruvate. ATP + Oxaloacetate <=> ADP + Phosphoenolpyruvate + CO2 (R00341, EC 4.1.1.49). Catalysed by phosphoenolpyruvate carboxykinase (ATP): A1122_04450.
2. Phosphoenolpyruvate <=> 2-Phospho-D-glycerate. Reaction R00658 (eno), as in step 9 of module M00001.
3. 2-Phospho-D-glycerate <=> 3-Phospho-D-glycerate. Reaction R01518 (gpmA, A1122_04825, A1122_02805), as in step 8 of module M00001.
4. 3-Phospho-D-glycerate <=> 3-Phospho-D-glyceroyl phosphate. Reaction R01512 (pgk), as in step 7 of module M00001.
5. 3-Phospho-D-glyceroyl phosphate <=> D-Glyceraldehyde 3-phosphate. Reaction R01061 (A1122_15370), as in step 6 of module M00001.
6. D-Glyceraldehyde 3-phosphate <=> Glycerone phosphate. Reaction R01015 (tpiA), as in step 5 of module M00001.
7. Glycerone phosphate + D-Glyceraldehyde 3-phosphate <=> D-Fructose 1,6-bisphosphate. Reaction R01068 (A1122_00405, A1122_06025), as in step 4 of module M00001.
8. D-Fructose 1,6-bisphosphate => D-Fructose 6-phosphate. D-Fructose 1,6-bisphosphate + H2O <=> D-Fructose 6-phosphate + Orthophosphate (R00762, EC 3.1.3.11). Catalysed by fructose-1,6-bisphosphatase II: glpX (A1122_04690); fructose-1,6-bisphosphatase I: A1122_08295.

Pyruvate oxidation, pyruvate => acetyl-CoA (module M00307, complete in this genome):
1. Pyruvate + Thiamin diphosphate => 2-(alpha-Hydroxyethyl)thiamine diphosphate. Pyruvate + Thiamin diphosphate <=> 2-(alpha-Hydroxyethyl)thiamine diphosphate + CO2 (R00014, EC 1.2.4.1). Catalysed by pyruvate dehydrogenase E1 component: aceE (A1122_08805).
2. 2-(alpha-Hydroxyethyl)thiamine diphosphate + Enzyme N6-(lipoyl)lysine <=> [Dihydrolipoyllysine-residue acetyltransferase] S-acetyldihydrolipoyllysine + Thiamin diphosphate (R03270, EC 1.2.4.1). Catalysed by pyruvate dehydrogenase E1 component: aceE.
3. [Dihydrolipoyllysine-residue acetyltransferase] S-acetyldihydrolipoyllysine <=> Acetyl-CoA + Enzyme N6-(dihydrolipoyl)lysine. Acetyl-CoA + Enzyme N6-(dihydrolipoyl)lysine <=> CoA + [Dihydrolipoyllysine-residue acetyltransferase] S-acetyldihydrolipoyllysine (R02569, EC 2.3.1.12). Catalysed by pyruvate dehydrogenase E2 component (dihydrolipoyllysine-residue acetyltransferase): A1122_08810.
- Alternative to steps 1-3: Pyruvate => Acetyl-CoA. Pyruvate + CoA + NAD+ <=> Acetyl-CoA + CO2 + NADH + H+ (R00209, EC 1.2.1.104). Catalysed by pyruvate dehydrogenase E1 component: aceE; dihydrolipoyl dehydrogenase: A1122_06225, A1122_08815; pyruvate dehydrogenase E2 component (dihydrolipoyllysine-residue acetyltransferase): A1122_08810. Alternatively: 2 Reduced ferredoxin + Acetyl-CoA + CO2 + 2 H+ <=> 2 Oxidized ferredoxin + Pyruvate + CoA (R01196, EC 1.2.7.1). Catalysed by pyruvate-ferredoxin/flavodoxin oxidoreductase: A1122_14475. Alternatively: Pyruvate + CoA + Oxidized flavodoxin <=> Acetyl-CoA + CO2 + Reduced flavodoxin (R10866, EC 1.2.8.1). Catalysed by pyruvate-ferredoxin/flavodoxin oxidoreductase: A1122_14475.
4. Enzyme N6-(dihydrolipoyl)lysine <=> Enzyme N6-(lipoyl)lysine. Enzyme N6-(dihydrolipoyl)lysine + NAD+ <=> Enzyme N6-(lipoyl)lysine + NADH + H+ (R07618, EC 1.8.1.4). Catalysed by dihydrolipoyl dehydrogenase: A1122_06225, A1122_08815.

Further reactions:
- alpha-D-Glucose <=> beta-D-Glucose (R01602, EC 5.1.3.3). Catalysed by aldose 1-epimerase: galM (A1122_19545).
- beta-D-Glucose => beta-D-Glucose 6-phosphate. ATP + beta-D-Glucose <=> ADP + beta-D-Glucose 6-phosphate (R01600, EC 2.7.1.2). Catalysed by glucokinase: glk.
- alpha-D-Glucose 6-phosphate <=> beta-D-Glucose 6-phosphate (R02739, EC 5.1.3.15, 5.3.1.9). Catalysed by glucose-6-phosphate 1-epimerase: A1122_15375; glucose-6-phosphate isomerase: pgi.
- alpha-D-Glucose 6-phosphate <=> beta-D-Fructose 6-phosphate (R02740, EC 5.3.1.9). Catalysed by glucose-6-phosphate isomerase: pgi.
- Pyruvate <=> Phosphoenolpyruvate. ATP + Pyruvate + H2O <=> AMP + Phosphoenolpyruvate + Orthophosphate (R00199, EC 2.7.9.2). Catalysed by pyruvate, water dikinase: A1122_14095.
- Acetate => Acetyl-CoA. ATP + Acetate + CoA <=> AMP + Diphosphate + Acetyl-CoA (R00235, EC 6.2.1.1). Catalysed by acetyl-CoA synthetase: A1122_03880.
- Ethanol <=> Acetaldehyde. Ethanol + NAD+ <=> Acetaldehyde + NADH + H+ (R00754, EC 1.1.1.1). Catalysed by S-(hydroxymethyl)glutathione dehydrogenase / alcohol dehydrogenase: alcohol dehydrogenase class III (A1122_18405); acetaldehyde dehydrogenase / alcohol dehydrogenase: A1122_15255.
- D-Glucose 1-phosphate => alpha-D-Glucose. D-Glucose 1-phosphate + H2O <=> alpha-D-Glucose + Orthophosphate (R00947, EC 3.1.3.10). Catalysed by glucose-1-phosphatase: A1122_05020.
- D-Glucose 1-phosphate <=> alpha-D-Glucose 6-phosphate (R00959, EC 5.4.2.2). Catalysed by phosphoglucomutase: A1122_12645.
- D-Glucose => alpha-D-Glucose 6-phosphate. Protein N(pi)-phospho-L-histidine + D-Glucose <=> Protein histidine + alpha-D-Glucose 6-phosphate (R02738, EC 2.7.1.199). Catalysed by sugar PTS system EIIA component: A1122_11000; glucose PTS system EIICB or EIICBA component: A1122_17840.
- Salicin => Salicin 6-phosphate. Protein N(pi)-phospho-L-histidine + Salicin <=> Protein histidine + Salicin 6-phosphate (R04394, EC 2.7.1.-). Catalysed by sugar PTS system EIIA component: A1122_11000.
- Salicin 6-phosphate => beta-D-Glucose 6-phosphate. Salicin 6-phosphate + H2O <=> Salicyl alcohol + beta-D-Glucose 6-phosphate (R05134, EC 3.2.1.86). Catalysed by 6-phospho-beta-glucosidase: A1122_04305; 6-phospho-beta-glucosidase: A1122_20175.
- Arbutin => Arbutin 6-phosphate. Protein N(pi)-phospho-L-histidine + Arbutin <=> Protein histidine + Arbutin 6-phosphate (R05132, EC 2.7.1.-). Catalysed by sugar PTS system EIIA component: A1122_11000.
- Arbutin 6-phosphate => beta-D-Glucose 6-phosphate. Arbutin 6-phosphate + H2O <=> Hydroquinone + beta-D-Glucose 6-phosphate (R05133, EC 3.2.1.86). Catalysed by 6-phospho-beta-glucosidase: A1122_04305; 6-phospho-beta-glucosidase: A1122_20175.

Modules complete in this genome:
- Glycolysis, core module involving three-carbon compounds (M00002)
- Gluconeogenesis, oxaloacetate => fructose-6P (M00003)
- Glycolysis (Embden-Meyerhof pathway), glucose => pyruvate (M00001)
- Pyruvate oxidation, pyruvate => acetyl-CoA (M00307)
